# Biosynthesis of nucleotide sugars - Mannheimia granulomatis
KEGG pathway mgra01250
Organism: Mannheimia granulomatis (Prokaryotes > Bacteria > other Gammaproteobacteria > Mannheimia)
Projected from a reference pathway through KEGG orthologs, so not all of it need apply to this organism.
Only part of this genome's gene assignments is listed here.
Class: Pathway map

UDP-MurNAc biosynthesis, Fru-6P => UDP-MurNAc (module M00995, complete in this genome)
(1) D-Fructose 6-phosphate => D-Glucosamine 6-phosphate. L-Glutamine + D-Fructose 6-phosphate <=> L-Glutamate + D-Glucosamine 6-phosphate (R00768, EC 2.6.1.16). Catalysed by glutamine---fructose-6-phosphate transaminase (isomerizing): A4G16_10510.
(2) D-Glucosamine 6-phosphate => alpha-D-Glucosamine 1-phosphate. alpha-D-Glucosamine 1-phosphate <=> D-Glucosamine 6-phosphate (R02060, EC 5.4.2.10). Catalysed by phosphoglucosamine mutase: A4G16_01585.
(3) alpha-D-Glucosamine 1-phosphate => N-Acetyl-alpha-D-glucosamine 1-phosphate. Acetyl-CoA + alpha-D-Glucosamine 1-phosphate <=> CoA + N-Acetyl-alpha-D-glucosamine 1-phosphate (R05332, EC 2.3.1.157). Catalysed by bifunctional UDP-N-acetylglucosamine pyrophosphorylase / glucosamine-1-phosphate N-acetyltransferase: A4G16_03990.
(4) N-Acetyl-alpha-D-glucosamine 1-phosphate => UDP-N-acetyl-alpha-D-glucosamine. UTP + N-Acetyl-alpha-D-glucosamine 1-phosphate <=> Diphosphate + UDP-N-acetyl-alpha-D-glucosamine (R00416, EC 2.7.7.23). Catalysed by bifunctional UDP-N-acetylglucosamine pyrophosphorylase / glucosamine-1-phosphate N-acetyltransferase: A4G16_03990.
(5) UDP-N-acetyl-alpha-D-glucosamine => UDP-N-acetyl-3-(1-carboxyvinyl)-D-glucosamine. Phosphoenolpyruvate + UDP-N-acetyl-alpha-D-glucosamine <=> UDP-N-acetyl-3-(1-carboxyvinyl)-D-glucosamine + Orthophosphate (R00660, EC 2.5.1.7). Catalysed by UDP-N-acetylglucosamine 1-carboxyvinyltransferase: A4G16_00305.
(6) UDP-N-acetyl-3-(1-carboxyvinyl)-D-glucosamine => UDP-N-acetylmuramate. UDP-N-acetylmuramate + NAD+ <=> UDP-N-acetyl-3-(1-carboxyvinyl)-D-glucosamine + NADH + H+ (R03191, EC 1.3.1.98). Catalysed by UDP-N-acetylmuramate dehydrogenase: A4G16_08015. Alternatively: UDP-N-acetylmuramate + NADP+ <=> UDP-N-acetyl-3-(1-carboxyvinyl)-D-glucosamine + NADPH + H+ (R03192, EC 1.3.1.98). Catalysed by UDP-N-acetylmuramate dehydrogenase: A4G16_08015.

UDP-Gal biosynthesis, Gal => UDP-Gal (module M00554, complete in this genome)
(1) alpha-D-Galactose => alpha-D-Galactose 1-phosphate. ATP + alpha-D-Galactose <=> ADP + alpha-D-Galactose 1-phosphate (R01092, EC 2.7.1.6). Catalysed by galactokinase: A4G16_01895.
(2) alpha-D-Galactose 1-phosphate => UDP-alpha-D-galactose. UDP-glucose + alpha-D-Galactose 1-phosphate <=> D-Glucose 1-phosphate + UDP-alpha-D-galactose (R00955, EC 2.7.7.12). Catalysed by UDPglucose--hexose-1-phosphate uridylyltransferase: A4G16_01900.

Further reactions
* D-Mannose 6-phosphate <=> D-Mannose 1-phosphate (R01818, EC 5.4.2.8). Catalysed by phosphomannomutase: A4G16_09685.
* 1,6-Anhydro-N-acetyl-beta-muramate => N-Acetylmuramic acid 6-phosphate. ATP + 1,6-Anhydro-N-acetyl-beta-muramate + H2O <=> ADP + N-Acetylmuramic acid 6-phosphate (R12755, EC 2.7.1.170). Catalysed by anhydro-N-acetylmuramic acid kinase: A4G16_05320.
* dTDP-4-oxo-6-deoxy-D-glucose => dTDP-4-amino-4,6-dideoxy-D-galactose. dTDP-4-amino-4,6-dideoxy-D-galactose + 2-Oxoglutarate <=> dTDP-4-oxo-6-deoxy-D-glucose + L-Glutamate (R04438, EC 2.6.1.59). Catalysed by dTDP-4-amino-4,6-dideoxygalactose transaminase: A4G16_10680.
* D-Glucose 1-phosphate => UDP-glucose. UTP + D-Glucose 1-phosphate <=> Diphosphate + UDP-glucose (R00289, EC 2.7.7.9). Catalysed by UTP--glucose-1-phosphate uridylyltransferase: A4G16_03715.
* UDP-glucose <=> UDP-alpha-D-galactose (R00291, EC 5.1.3.2). Catalysed by UDP-glucose 4-epimerase: A4G16_00810.
* D-Glucose 1-phosphate => ADP-glucose. ATP + D-Glucose 1-phosphate <=> Diphosphate + ADP-glucose (R00948, EC 2.7.7.27). Catalysed by glucose-1-phosphate adenylyltransferase: A4G16_02900.
* alpha-D-Glucose 6-phosphate <=> D-Fructose 6-phosphate (R13199, EC 5.3.1.9). Catalysed by glucose-6-phosphate isomerase: A4G16_06485.
* D-Fructose => D-Fructose 6-phosphate. ATP + D-Fructose <=> ADP + D-Fructose 6-phosphate (R00760, EC 2.7.1.4). Catalysed by fructokinase: A4G16_08380.

Modules complete in this genome
* UDP-Gal biosynthesis, Gal => UDP-Gal (M00554)
* UDP-GlcNAc biosynthesis, prokaryotes, Fru-6P => UDP-GlcNAc (M00909)
* UDP-MurNAc biosynthesis, Fru-6P => UDP-MurNAc (M00995)
